# Cardiolipin Biosynthesis CL(16:1(9Z)/18:1(9Z)/18:1(9Z)/14:0) (SMP0210060)

Organism: Homo sapiens
Category: Metabolite Pathway / Metabolic

## Summary
Cardiolipin (CL) is an important component of the inner mitochondrial membrane where it constitutes about 20% of the total lipid composition. It is essential for the optimal function of numerous enzymes that are involved in mitochondrial energy metabolism (Wikipedia). Cardiolipin biosynthesis occurs mainly in the mitochondria, but there also exists an alternative synthesis route for CDP-diacylglycerol that takes place in the endoplasmic reticulum. This second route may supplement this pathway. All membrane-localized enzymes are coloured dark green in the image. First, dihydroxyacetone phosphate (or glycerone phosphate) from glycolysis is used by the cytosolic enzyme glycerol-3-phosphate dehydrogenase [NAD(+)] to synthesize sn-glycerol 3-phosphate. Second, the mitochondrial outer membrane enzyme glycerol-3-phosphate acyltransferase esterifies an acyl-group to the sn-1 position of sn-glycerol 3-phosphate to form 1-acyl-sn-glycerol 3-phosphate (lysophosphatidic acid or LPA). Third, the enzyme 1-acyl-sn-glycerol-3-phosphate acyltransferase converts LPA into phosphatidic acid (PA or 1,2-diacyl-sn-glycerol 3-phosphate) by esterifying an acyl-group to the sn-2 position of the glycerol backbone. PA is then transferred to the inner mitochondrial membrane to continue cardiolipin synthesis. Fourth, magnesium-dependent phosphatidate cytidylyltransferase catalyzes the conversion of PA into CDP-diacylglycerol. Fifth, CDP-diacylglycerol--glycerol-3-phosphate 3-phosphatidyltransferase synthesizes phosphatidylglycerophosphate (PGP). Sixth, phosphatidylglycerophosphatase and protein-tyrosine phosphatase dephosphorylates PGP to form phosphatidylglycerol (PG). Last, cardiolipin synthase catalyzes the synthesis of cardiolipin by transferring a phosphatidyl group from a second CDP-diacylglycerol to PG. It requires a divalent metal cation cofactor.

## References
PMID 16678169, PMID 21173190, PMID 22409430, PMID 18238778, PMID 16460752, PMID 24549054, PMID 7772607, PMID 14702039, PMID 17974005